Galactose metabolism in an organism or community that the file does not name
Subsystem of Model Exported from COBRA Toolbox (emilpaulitz/PCM), a genome-scale metabolic model of an organism or community that the file does not name. It holds 12 reactions and 1 gene.

1. sucrose glucohydrolase, EC 3.2.1.10, 3.2.1.20, 3.2.1.26, 3.2.1.48
   H2O, water + Sucrose + 0.446751 prot_standard -> Glucose + D-Fructose  (chloroplast)
   Note: Evidence and GPR from Uniprot or BRENDA

2. galactosylglycerol galactohydrolase, EC 3.2.1.22
   H2O, water + 3-beta-D-Galactosyl-sn-glycerol + 0.446751 prot_standard -> Glycerol + D-Galactose  (chloroplast)
   Note: Evidence and GPR from Uniprot or BRENDA

3. D-galactose 1-epimerase;, EC 5.1.3.3
   D-Galactose + 0.446751 prot_standard -> alpha-D-Galactose  (chloroplast)
   Note: Unclear enzyme, but required to connect metabolism

4. ATP:alpha-D-galactose 1-phosphotransferase, EC 2.7.1.6
   Adenosine 5-triphosphate + H+, proton + alpha-D-Galactose + 0.446751 prot_standard -> Adenosine 5-diphosphate + alpha-D-Galactose 1-phosphate  (chloroplast)
   Note: Evidence and GPR from Uniprot or BRENDA

5. ATP:alpha-D-galactose 1-phosphotransferase (reversible), EC 2.7.1.6
   Adenosine 5-diphosphate + alpha-D-Galactose 1-phosphate + 0.446751 prot_standard -> Adenosine 5-triphosphate + H+, proton + alpha-D-Galactose  (chloroplast)
   Note: Evidence and GPR from Uniprot or BRENDA

6. UTP:alpha-D-galactose-1-phosphate uridylyltransferase (reversible), EC 2.7.7.10, 2.7.7.64
   Diphosphate, Pyrophosphate + UDP-alpha-D-galactose + H+, proton + 0.446751 prot_standard -> Uridine triphosphate + alpha-D-Galactose 1-phosphate  (chloroplast)
   Note: Evidence and GPR from Uniprot or BRENDA

7. UTP:alpha-D-galactose-1-phosphate uridylyltransferase, EC 2.7.7.10, 2.7.7.64
   Uridine triphosphate + alpha-D-Galactose 1-phosphate + 0.446751 prot_standard -> Diphosphate, Pyrophosphate + UDP-alpha-D-galactose + H+, proton  (chloroplast)
   Note: Evidence and GPR from Uniprot or BRENDA

8. UDP-glucose:alpha-D-galactose-1-phosphate uridylyltransferase (reversible), EC 2.7.7.12
   UDP-alpha-D-galactose + 2 H+, proton + Glucose 1-phosphate + 0.446751 prot_standard -> UDP-Glucose + alpha-D-Galactose 1-phosphate  (chloroplast)
   Note: Evidence and GPR from Uniprot or BRENDA

9. UDP-glucose:alpha-D-galactose-1-phosphate uridylyltransferase, EC 2.7.7.12
   UDP-Glucose + alpha-D-Galactose 1-phosphate + 0.446751 prot_standard -> UDP-alpha-D-galactose + 2 H+, proton + Glucose 1-phosphate  (chloroplast)
   Note: Evidence and GPR from Uniprot or BRENDA

10. alpha-D-Glucose 1-phosphate 1,6-phosphomutase, EC 5.4.2.2
   2 H+, proton + Glucose 1-phosphate + 0.116714 prot_G01290 -> alpha-D-Glucose 6-phosphate  (chloroplast)
   Genes: ATTaz_0_5G50540

11. alpha-D-Glucose 1-phosphate 1,6-phosphomutase (reversible), EC 5.4.2.2
   alpha-D-Glucose 6-phosphate + 0.0395889 prot_G01290 -> 2 H+, proton + Glucose 1-phosphate  (chloroplast)
   Genes: ATTaz_0_5G50540

12. D-galactose 1-epimerase; (reversible), EC 5.1.3.3
   alpha-D-Galactose + 0.446751 prot_standard -> D-Galactose  (chloroplast)
   Note: Unclear enzyme, but required to connect metabolism